# Aminoacyl-tRNA biosynthesis - Candidatus Liberibacter asiaticus gxpsy
KEGG pathway laa00970
Organism: Candidatus Liberibacter asiaticus gxpsy (Prokaryotes > Bacteria > Alphaproteobacteria > Liberibacter)
Projected from a reference pathway through KEGG orthologs, so not all of it need apply to this organism.
Class: Genetic Information Processing > Translation

[Reactions]
L-Tyrosine => L-Tyrosyl-tRNA(Tyr). ATP + L-Tyrosine + tRNA(Tyr) <=> AMP + Diphosphate + L-Tyrosyl-tRNA(Tyr) (R02918, EC 6.1.1.1). Catalysed by tyrosyl-tRNA synthetase: WSI_04075.
L-Alanine => L-Alanyl-tRNA. ATP + L-Alanine + tRNA(Ala) <=> AMP + Diphosphate + L-Alanyl-tRNA (R03038, EC 6.1.1.7). Catalysed by alanyl-tRNA synthetase: WSI_00290.
L-Arginine => L-Arginyl-tRNA(Arg). ATP + L-Arginine + tRNA(Arg) <=> AMP + Diphosphate + L-Arginyl-tRNA(Arg) (R03646, EC 6.1.1.19). Catalysed by arginyl-tRNA synthetase: WSI_00765.
L-Asparaginyl-tRNA(Asn) => L-Aspartyl-tRNA(Asn). L-Asparaginyl-tRNA(Asn) + L-Glutamate + Orthophosphate + ADP <=> L-Aspartyl-tRNA(Asn) + L-Glutamine + ATP + H2O (R04212, EC 6.3.5.6). Catalysed by aspartyl-tRNA(Asn)/glutamyl-tRNA(Gln) amidotransferase subunit A: WSI_04220; aspartyl-tRNA(Asn)/glutamyl-tRNA(Gln) amidotransferase subunit B: WSI_04225; aspartyl-tRNA(Asn)/glutamyl-tRNA(Gln) amidotransferase subunit C: WSI_04215.
L-Cysteine => L-Cysteinyl-tRNA(Cys). ATP + L-Cysteine + tRNA(Cys) <=> AMP + Diphosphate + L-Cysteinyl-tRNA(Cys) (R03650, EC 6.1.1.16). Catalysed by cysteinyl-tRNA synthetase: WSI_03095.
Glutaminyl-tRNA => L-Glutamyl-tRNA(Gln). Glutaminyl-tRNA + L-Glutamate + Orthophosphate + ADP <=> L-Glutamyl-tRNA(Gln) + L-Glutamine + ATP + H2O (R03905, EC 6.3.5.7). Catalysed by aspartyl-tRNA(Asn)/glutamyl-tRNA(Gln) amidotransferase subunit A: WSI_04220; aspartyl-tRNA(Asn)/glutamyl-tRNA(Gln) amidotransferase subunit B: WSI_04225; aspartyl-tRNA(Asn)/glutamyl-tRNA(Gln) amidotransferase subunit C: WSI_04215.
Glycine => Glycyl-tRNA(Gly). ATP + Glycine + tRNA(Gly) <=> AMP + Diphosphate + Glycyl-tRNA(Gly) (R03654, EC 6.1.1.14). Catalysed by glycyl-tRNA synthetase alpha chain: glyQ (WSI_02200); glycyl-tRNA synthetase beta chain: WSI_04810.
L-Histidine => L-Histidyl-tRNA(His). ATP + L-Histidine + tRNA(His) <=> AMP + Diphosphate + L-Histidyl-tRNA(His) (R03655, EC 6.1.1.21). Catalysed by histidyl-tRNA synthetase: WSI_03970.
L-Isoleucine => L-Isoleucyl-tRNA(Ile). ATP + L-Isoleucine + tRNA(Ile) <=> AMP + Diphosphate + L-Isoleucyl-tRNA(Ile) (R03656, EC 6.1.1.5). Catalysed by isoleucyl-tRNA synthetase: WSI_01560.
L-Leucine => L-Leucyl-tRNA. ATP + L-Leucine + tRNA(Leu) <=> AMP + Diphosphate + L-Leucyl-tRNA (R03657, EC 6.1.1.4). Catalysed by leucyl-tRNA synthetase: WSI_01950.
L-Lysine => L-Lysyl-tRNA. ATP + L-Lysine + tRNA(Lys) <=> AMP + Diphosphate + L-Lysyl-tRNA (R03658, EC 6.1.1.6). Catalysed by lysyl-tRNA synthetase, class II: lysS (WSI_04930).
L-Methionyl-tRNA + 10-Formyltetrahydrofolate <=> Tetrahydrofolate + N-Formylmethionyl-tRNA (R03940, EC 2.1.2.9). Catalysed by methionyl-tRNA formyltransferase: WSI_00820.
L-Phenylalanine => L-Phenylalanyl-tRNA(Phe). ATP + L-Phenylalanine + tRNA(Phe) <=> AMP + Diphosphate + L-Phenylalanyl-tRNA(Phe) (R03660, EC 6.1.1.20). Catalysed by phenylalanyl-tRNA synthetase alpha chain: WSI_00925; phenylalanyl-tRNA synthetase beta chain: WSI_00920.
L-Proline => L-Prolyl-tRNA(Pro). ATP + L-Proline + tRNA(Pro) <=> AMP + Diphosphate + L-Prolyl-tRNA(Pro) (R03661, EC 6.1.1.15). Catalysed by prolyl-tRNA synthetase: WSI_03680.
L-Serine => L-Seryl-tRNA(Ser). ATP + L-Serine + tRNA(Ser) <=> AMP + Diphosphate + L-Seryl-tRNA(Ser) (R03662, EC 6.1.1.11). Catalysed by seryl-tRNA synthetase: WSI_02565.
L-Threonine => L-Threonyl-tRNA(Thr). ATP + L-Threonine + tRNA(Thr) <=> AMP + Diphosphate + L-Threonyl-tRNA(Thr) (R03663, EC 6.1.1.3). Catalysed by threonyl-tRNA synthetase: WSI_04365.
L-Tryptophan => L-Tryptophanyl-tRNA(Trp). ATP + L-Tryptophan + tRNA(Trp) <=> AMP + Diphosphate + L-Tryptophanyl-tRNA(Trp) (R03664, EC 6.1.1.2). Catalysed by tryptophanyl-tRNA synthetase: WSI_01990.
L-Valine => L-Valyl-tRNA(Val). ATP + L-Valine + tRNA(Val) <=> AMP + Diphosphate + L-Valyl-tRNA(Val) (R03665, EC 6.1.1.9). Catalysed by valyl-tRNA synthetase: WSI_03995.
L-Aspartate => L-Aspartyl-tRNA(Asp). tRNA(Asp) + L-Aspartate + ATP <=> L-Aspartyl-tRNA(Asp) + Diphosphate + AMP (R05577, EC 6.1.1.12). Catalysed by aspartyl-tRNA synthetase: WSI_01430.
L-Glutamate => L-Glutamyl-tRNA(Glu). tRNA(Glu) + L-Glutamate + ATP <=> L-Glutamyl-tRNA(Glu) + Diphosphate + AMP (R05578, EC 6.1.1.17). Catalysed by glutamyl-tRNA synthetase: gltX (WSI_04925).
L-Serine => L-Seryl-tRNA(Sec). ATP + L-Serine + tRNA(Sec) <=> AMP + Diphosphate + L-Seryl-tRNA(Sec) (R08218, EC 6.1.1.11). Catalysed by seryl-tRNA synthetase: WSI_02565.

[Other genes on the map]
WSI_t05851: tRNA-Ala [K14218]
WSI_t05857: tRNA-Ala [K14218]
WSI_t05887: tRNA-Ala [K14218]
WSI_t05901: tRNA-Ala [K14218]
WSI_t05833: tRNA-Arg [K14219]
WSI_t05861: tRNA-Arg [K14219]
WSI_t05867: tRNA-Arg [K14219]
WSI_t05879: tRNA-Arg [K14219]
WSI_t05883: tRNA-Asn [K14220]
WSI_t05897: tRNA-Asp [K14221]
WSI_t05907: tRNA-Cys [K14222]
WSI_t05845: tRNA-Gln [K14223]
WSI_t05891: tRNA-Gln [K14223]
WSI_t05837: tRNA-Glu [K14224]
WSI_t05871: tRNA-Gly [K14225]
WSI_t05877: tRNA-Gly [K14225]
WSI_t05847: tRNA-His [K14226]
WSI_t05859: tRNA-Ile [K14227]
WSI_t05885: tRNA-Ile [K14227]
WSI_t05899: tRNA-Ile [K14227]
WSI_t05835: tRNA-Leu [K14228]
WSI_t05841: tRNA-Leu [K14228]
WSI_t05873: tRNA-Leu [K14228]
WSI_t05913: tRNA-Leu [K14228]
WSI_t05839: tRNA-Lys [K14229]
WSI_t05893: tRNA-Lys [K14229]
WSI_t05829: tRNA-Met [K14230]
WSI_t05855: tRNA-Met [K14230]
WSI_t05881: tRNA-Met [K14230]
WSI_t05889: tRNA-Met [K14230]
WSI_t05903: tRNA-Met [K14230]
WSI_t05853: tRNA-Phe [K14231]
WSI_t05831: tRNA-Pro [K14232]
WSI_t05849: tRNA-Ser [K14233]
WSI_t05865: tRNA-Ser [K14233]
WSI_t05869: tRNA-Ser [K14233]
WSI_t05909: tRNA-OTHER [K14233]
WSI_t05863: tRNA-Thr [K14234]
WSI_t05905: tRNA-Thr [K14234]
WSI_t05911: tRNA-Thr [K14234]
WSI_t05827: tRNA-Trp [K14235]
WSI_t05875: tRNA-Tyr [K14236]
WSI_t05843: tRNA-Val [K14237]
WSI_t05895: tRNA-Val [K14237]
